bin37.mdl (vicru93/Community-scale-metabolic-modelling-in-AD): Reactions with no subsystem
Organism: an organism or community that the file does not name
79 reactions and 138 genes.

reaction | equation | compartment | EC | gene rule | PMID
FACOAL160(ISO) | ATP + CoA + fa6 -> PPi + AMP + fa6coa | cytosol | 6.2.1.3 | bin37.fa_assembly.RAST.CDS.1143_mRNA and bin37.fa_assembly.RAST.CDS.1418 and bin37.fa_assembly.RAST.CDS.1418_mRNA and bin37.fa_assembly.RAST.CDS.1143 | -
isohexadecanoyl-phosphatidate cytidylyltransferase | CTP + 1,2-diisohexadecanoyl-sn-glycerol 3-phosphate -> PPi + H+ + CDP-1,2-diisohexadecanoylglycerol | cytosol | 2.7.7.41 | bin37.fa_assembly.RAST.CDS.1994 and bin37.fa_assembly.RAST.CDS.1994_mRNA | -
Methyltransferase | S-Adenosyl-L-methionine + Tetrahydropteroyltri-L-glutamate -> S-Adenosyl-homocysteine + H+ + 5-Methyltetrahydropteroyltri-L-glutamate | cytosol | 2.1.1.- | bin37.fa_assembly.RAST.CDS.2467_mRNA and bin37.fa_assembly.RAST.CDS.2467 | -
Gly-Phe aminopeptidase | H2O + Gly-Phe <-> Glycine + L-Phenylalanine | cytosol | 3.4.11.2 | bin37.fa_assembly.RAST.CDS.87_mRNA and bin37.fa_assembly.RAST.CDS.87 | -
aminopeptidase | H2O + L-alanylglycine <-> Glycine + L-Alanine | cytosol | 3.4.13.18 | bin37.fa_assembly.RAST.CDS.87_mRNA and bin37.fa_assembly.RAST.CDS.87 | -
Gly-Try aminopeptidase | H2O + Gly-Tyr <-> Glycine + L-Tyrosine | cytosol | 3.4.11.2 | bin37.fa_assembly.RAST.CDS.87_mRNA and bin37.fa_assembly.RAST.CDS.87 | -
aminopeptidase | H2O + Gly-Gln <-> Glycine + L-Glutamine | cytosol | 3.4.13.18 | bin37.fa_assembly.RAST.CDS.87_mRNA and bin37.fa_assembly.RAST.CDS.87 | -
Gly-Cys aminopeptidase | H2O + Gly-Cys <-> Glycine + L-Cysteine | cytosol | 3.4.11.2 | bin37.fa_assembly.RAST.CDS.87_mRNA and bin37.fa_assembly.RAST.CDS.87 | -
Protein synthesis (B. subtilis) | 0.760143 L-Alanine + 27.7021 H2O + 35.617 ATP + 0.437749 L-Arginine + 0.356744 L-Asparagine + 0.356744 L-Aspartate + 0.135503 L-Cysteine + 0.38947 L-Glutamine + 0.38947 L-Glutamate + 0.9066 Glycine + 0.140237 L-Histidine + 0.429905 L-Isoleucine + 0.666697 L-Leucine + 0.507799 L-Lysine + 0.227461 L-Methionine + 0.274117 L-Phenylalanine + 0.327128 L-Proline + 0.319284 L-Serine + 0.375405 L-Threonine + 0.0841142 L-Tryptophan + 0.204066 L-Tyrosine + 0.626262 L-Valine -> Protein + 35.617 ADP + 35.617 Phosphate + 35.617 H+ | cytosol | - | bin37.fa_assembly.RAST.CDS.665 and bin37.fa_assembly.RAST.CDS.1789_mRNA and bin37.fa_assembly.RAST.CDS.410 and bin37.fa_assembly.RAST.CDS.1518_mRNA and bin37.fa_assembly.RAST.CDS.870 and bin37.fa_assembly.RAST.CDS.1790_mRNA and bin37.fa_assembly.RAST.CDS.2644 and bin37.fa_assembly.RAST.CDS.2522_mRNA and bin37.fa_assembly.RAST.CDS.196 and bin37.fa_assembly.RAST.CDS.2682 and bin37.fa_assembly.RAST.CDS.2448_mRNA and bin37.fa_assembly.RAST.CDS.1733 and bin37.fa_assembly.RAST.CDS.1789 and bin37.fa_assembly.RAST.CDS.1790 and bin37.fa_assembly.RAST.CDS.534_mRNA and bin37.fa_assembly.RAST.CDS.336_mRNA and bin37.fa_assembly.RAST.CDS.410_mRNA and bin37.fa_assembly.RAST.CDS.336 and bin37.fa_assembly.RAST.CDS.2496 and bin37.fa_assembly.RAST.CDS.107 and bin37.fa_assembly.RAST.CDS.2522 and bin37.fa_assembly.RAST.CDS.627 and bin37.fa_assembly.RAST.CDS.534 and bin37.fa_assembly.RAST.CDS.2716 and bin37.fa_assembly.RAST.CDS.1791 and bin37.fa_assembly.RAST.CDS.1518 and bin37.fa_assembly.RAST.CDS.866_mRNA and bin37.fa_assembly.RAST.CDS.2448 and bin37.fa_assembly.RAST.CDS.2096_mRNA and bin37.fa_assembly.RAST.CDS.2096 and bin37.fa_assembly.RAST.CDS.627_mRNA and bin37.fa_assembly.RAST.CDS.2466 and bin37.fa_assembly.RAST.CDS.2496_mRNA and bin37.fa_assembly.RAST.CDS.870_mRNA and bin37.fa_assembly.RAST.CDS.2682_mRNA and bin37.fa_assembly.RAST.CDS.665_mRNA and bin37.fa_assembly.RAST.CDS.2116 and bin37.fa_assembly.RAST.CDS.2716_mRNA and bin37.fa_assembly.RAST.CDS.1734 and bin37.fa_assembly.RAST.CDS.2644_mRNA and bin37.fa_assembly.RAST.CDS.866 and bin37.fa_assembly.RAST.CDS.1791_mRNA | -
GramNegativeBiomass | 0.0332 DNA + 0.6256 Protein + 0.2202 mRNA + 0.00548423 CoM + 0.00548423 5-O-({[(2S)-1-{[(1S)-1-carboxylato-4-{[(1S)-1-carboxylato-4-{[(1S)-1,3-dicarboxylatopropyl]amino}-4-oxobutyl]amino}-4-oxobutyl]amino}-1-oxopropan-2-yl]oxy}phosphinato)-1-deoxy-1-(8-hydroxy-2,4-dioxo-2H-pyrimido[4,5-b]quinolin-3-id-10(4H)-yl)-D-ribitol + 0.00548423 Calomide + 0.00548423 HTP + 0.00548423 Tetrahydrofolate + 0.00548423 Acetyl-CoA + 0.00548423 CoA + 0.00548423 NAD + 0.00548423 NADH + 0.00548423 NADP + 0.00548423 NADPH + 0.00548423 Succinyl-CoA + 0.00548423 methanofuran b + 0.00548423 Putrescine + 0.00548423 Spermidine + 0.00548423 ACP + 0.0106068 2,3-bis-O-geranylgeranyl-sn-glycero-1-phosphoethanolamine + 0.0106068 (2S)-2,3-bis{[(3R,7R,11R)-3,7,11,15-tetramethylhexadecyl]oxy}propyl (1S,2R,3S,4S,5R,6R)-2,3,4,6-tetrahydroxy-5-(phosphonatooxy)cyclohexyl phosphate + 0.0106068 2,3-O-diphytanyl-sn-glycero-1-phospho-myo-inositol + 0.0106068 2,3-O-phytanyl-sn-glycero-1-phosphoethanolamine + 0.0106068 (2S,8S,12E,16E,20E)-2-azaniumyl-13,17,21,25-tetramethyl-5-oxido-8-{[(2E,6E,10E)-3,7,11,15-tetramethylhexadeca-2,6,10,14-tetraen-1-yl]oxy}-4,6,10-trioxa-5-phosphahexacosa-12,16,20,24-tetraen-1-oate 5-oxide + 0.0106068 (2S,8S,13R,17R,21R)-2-azaniumyl-13,17,21,25-tetramethyl-5-oxido-8-{[(3R,7R,11R)-3,7,11,15-tetramethylhexadecyl]oxy}-4,6,10-trioxa-5-phosphahexacosan-1-oate 5-oxide + 0.00432681 UDP-glucose + 0.00432681 UDP-galactose + 0.00432681 UDP-N-acetyl-D-galactosamine + 0.00432681 UDPglucuronate + 40 ATP + 40 H2O -> 0.00548423 Dimethylbenzimidazole + 0.00548423 Cobinamide + 39.9945 ADP + 0.00548423 apo-ACP + 39.9945 Phosphate + 40 H+ + Biomass | cytosol | - | - | -
Gly-Leu aminopeptidase | H2O + Gly-Leu <-> Glycine + L-Leucine | cytosol | 3.4.11.2 | bin37.fa_assembly.RAST.CDS.87_mRNA and bin37.fa_assembly.RAST.CDS.87 | -
aminopeptidase | H2O + Gly-Met <-> Glycine + L-Methionine | cytosol | 3.4.13.18 | bin37.fa_assembly.RAST.CDS.87_mRNA and bin37.fa_assembly.RAST.CDS.87 | -
methionyl aminopeptidase | H2O + gly-asn-L <-> Glycine + L-Asparagine | cytosol | - | bin37.fa_assembly.RAST.CDS.87_mRNA and bin37.fa_assembly.RAST.CDS.87 | -
methionyl aminopeptidase | H2O + H+ + met-L-ala-L <-> L-Alanine + L-Methionine | cytosol | - | bin37.fa_assembly.RAST.CDS.87_mRNA and bin37.fa_assembly.RAST.CDS.87 | -
methionyl aminopeptidase | H2O + ala-L-Thr-L <-> L-Alanine + L-Threonine | cytosol | - | bin37.fa_assembly.RAST.CDS.87_mRNA and bin37.fa_assembly.RAST.CDS.87 | -
methionyl aminopeptidase | H2O + ala-L-glu-L <-> L-Glutamate + L-Alanine | cytosol | - | bin37.fa_assembly.RAST.CDS.87_mRNA and bin37.fa_assembly.RAST.CDS.87 | -
gamma-glutamyltranspeptidase family protein | L-Glutamate + H+ + L-3-Cyanoalanine -> H2O + CO2 + gamma-Glutamyl-3-aminopropiononitrile | cytosol | 2.3.2.2 | bin37.fa_assembly.RAST.CDS.109 | -
aminopeptidase | H2O + ala-L-asp-L <-> L-Alanine + L-Aspartate | cytosol | 3.4.13.18 | bin37.fa_assembly.RAST.CDS.87_mRNA and bin37.fa_assembly.RAST.CDS.87 | -
aminopeptidase | H2O + Ala-His <-> L-Alanine + L-Histidine | cytosol | 3.4.13.18 | bin37.fa_assembly.RAST.CDS.87_mRNA and bin37.fa_assembly.RAST.CDS.87 | -
13-methyl-3-oxo-tetra-decanoyl-ACP:NADP+ oxidoreductase | NADPH + H+ + 13-methyl-3-oxo-tetra-decanoyl-ACP <-> NADP + 13-methyl-3-hydroxy-tetra-decanoyl-ACP | cytosol | 1.1.1.0 | bin37.fa_assembly.RAST.CDS.27_mRNA and bin37.fa_assembly.RAST.CDS.2825 and bin37.fa_assembly.RAST.CDS.2825_mRNA and bin37.fa_assembly.RAST.CDS.27 | -
UTP:pyruvate 2-O-phosphotransferase | Pyruvate + UTP -> UDP + Phosphoenolpyruvate + H+ | cytosol | 2.7.1.40 | bin37.fa_assembly.RAST.CDS.1448_mRNA and bin37.fa_assembly.RAST.CDS.2259 and bin37.fa_assembly.RAST.CDS.2259_mRNA and bin37.fa_assembly.RAST.CDS.1448 | -
8-methyl-3-oxo-nonanoyl-ACP:NADP+ oxidoreductase | NADPH + H+ + 8-methyl-3-oxo-nonanoyl-ACP <-> NADP + 8-methyl-3-hydroxy-nonanoyl-ACP | cytosol | 1.1.1.0 | bin37.fa_assembly.RAST.CDS.27_mRNA and bin37.fa_assembly.RAST.CDS.2825 and bin37.fa_assembly.RAST.CDS.2825_mRNA and bin37.fa_assembly.RAST.CDS.27 | -
NAD kinase (dTTP) | NAD + TTP -> NADP + H+ + dTDP | cytosol | 2.7.1.23 | bin37.fa_assembly.RAST.CDS.2230_mRNA and bin37.fa_assembly.RAST.CDS.2230 | -
methionyl aminopeptidase | H2O + gly-pro-L -> Glycine + L-Proline | cytosol | - | bin37.fa_assembly.RAST.CDS.87_mRNA and bin37.fa_assembly.RAST.CDS.87 | -
FACOAL150(anteiso) | ATP + CoA + fa4 -> PPi + AMP + fa4coa | cytosol | 6.2.1.3 | bin37.fa_assembly.RAST.CDS.1143_mRNA and bin37.fa_assembly.RAST.CDS.1418 and bin37.fa_assembly.RAST.CDS.1418_mRNA and bin37.fa_assembly.RAST.CDS.1143 | -
3-Hydroxyoctodecanoyl-ACP:NADP+ oxidoreductase | NADPH + H+ + 3-Oxooctodecanoyl-ACP <-> NADP + 3-Hydroxyoctodecanoyl-ACP | cytosol | 1.1.1.0 | bin37.fa_assembly.RAST.CDS.27_mRNA and bin37.fa_assembly.RAST.CDS.2825 and bin37.fa_assembly.RAST.CDS.2825_mRNA and bin37.fa_assembly.RAST.CDS.27 | -
isotetradecanoyl-phosphatidate cytidylyltransferase | CTP + 1,2-diisotetradecanoyl-sn-glycerol 3-phosphate -> PPi + H+ + CDP-1,2-diisotetradecanoylglycerol | cytosol | 2.7.7.41 | bin37.fa_assembly.RAST.CDS.1994 and bin37.fa_assembly.RAST.CDS.1994_mRNA | -
4-methyl-3-oxo-pentanoyl-ACP:NADP+ oxidoreductase | NADPH + H+ + 4-methyl-3-oxo-pentanoyl-ACP <-> NADP + 4-methyl-3-hydroxy-pentanoyl-ACP | cytosol | 1.1.1.0 | bin37.fa_assembly.RAST.CDS.27_mRNA and bin37.fa_assembly.RAST.CDS.2825 and bin37.fa_assembly.RAST.CDS.2825_mRNA and bin37.fa_assembly.RAST.CDS.27 | -
10-methyl-3-oxo-undecanoyl-ACP:NADP+ oxidoreductase | NADPH + H+ + 10-methyl-3-oxo-undecanoyl-ACP <-> NADP + 10-methyl-3-hydroxy-undecanoyl-ACP | cytosol | 1.1.1.0 | bin37.fa_assembly.RAST.CDS.27_mRNA and bin37.fa_assembly.RAST.CDS.2825 and bin37.fa_assembly.RAST.CDS.2825_mRNA and bin37.fa_assembly.RAST.CDS.27 | -
5-methyl-3-oxo-hexanoyl-ACP:NADP+ oxidoreductase | NADPH + H+ + 5-methyl-3-oxo-hexanoyl-ACP <-> NADP + 5-methyl-3-hydroxy-hexanoyl-ACP | cytosol | 1.1.1.0 | bin37.fa_assembly.RAST.CDS.27_mRNA and bin37.fa_assembly.RAST.CDS.2825 and bin37.fa_assembly.RAST.CDS.2825_mRNA and bin37.fa_assembly.RAST.CDS.27 | -
7-methyl-3-oxo-octanoyl-ACP:NADP+ oxidoreductase | NADPH + H+ + 7-methyl-3-oxo-octanoyl-ACP <-> NADP + 7-methyl-3-hydroxy-octanoyl-ACP | cytosol | 1.1.1.0 | bin37.fa_assembly.RAST.CDS.27_mRNA and bin37.fa_assembly.RAST.CDS.2825 and bin37.fa_assembly.RAST.CDS.2825_mRNA and bin37.fa_assembly.RAST.CDS.27 | -
aldehyde dehydrogenase (aminoacetaldehyde, NAD) | H2O + NAD + Aminoacetaldehyde -> NADH + Glycine + 2 H+ | cytosol | - | bin37.fa_assembly.RAST.CDS.766_mRNA and bin37.fa_assembly.RAST.CDS.766 and bin37.fa_assembly.RAST.CDS.1142_mRNA and bin37.fa_assembly.RAST.CDS.1142 | -
aminopeptidase | H2O + Ala-Leu -> L-Alanine + L-Leucine | cytosol | 3.4.13.18 | bin37.fa_assembly.RAST.CDS.87_mRNA and bin37.fa_assembly.RAST.CDS.87 | -
CTP:pyruvate 2-O-phosphotransferase | Pyruvate + CTP -> Phosphoenolpyruvate + H+ + CDP | cytosol | 2.7.1.40 | bin37.fa_assembly.RAST.CDS.1448_mRNA and bin37.fa_assembly.RAST.CDS.2259 and bin37.fa_assembly.RAST.CDS.2259_mRNA and bin37.fa_assembly.RAST.CDS.1448 | -
FACOAL170(anteiso) | ATP + CoA + fa12 -> PPi + AMP + fa12coa | cytosol | 6.2.1.3 | bin37.fa_assembly.RAST.CDS.1143_mRNA and bin37.fa_assembly.RAST.CDS.1418 and bin37.fa_assembly.RAST.CDS.1418_mRNA and bin37.fa_assembly.RAST.CDS.1143 | -
14-methyl-3-oxo-pentadecanoyl-ACP:NADP+ oxidoreductase | NADPH + H+ + 14-methyl-3-oxo-pentadecanoyl-ACP <-> NADP + 14-methyl-3-hydroxy-pentadecanoyl-ACP | cytosol | 1.1.1.0 | bin37.fa_assembly.RAST.CDS.27_mRNA and bin37.fa_assembly.RAST.CDS.2825 and bin37.fa_assembly.RAST.CDS.2825_mRNA and bin37.fa_assembly.RAST.CDS.27 | -
dTDP-6-deoxy-L-mannose:NADP+ 4-oxidoreductase | NADP + GDP-L-rhamnose <-> NADPH + H+ + GDP-4-oxo-L-rhamnose | cytosol | 1.1.1.133 | bin37.fa_assembly.RAST.CDS.1813 and bin37.fa_assembly.RAST.CDS.1813_mRNA and bin37.fa_assembly.RAST.CDS.2830_mRNA and bin37.fa_assembly.RAST.CDS.2830 | -
6-methyl-3-oxo-octanoyl-ACP:NADP+ oxidoreductase | NADPH + H+ + 6-methyl-3-oxo-octanoyl-ACP <-> NADP + 6-methyl-3-hydroxy-octanoyl-ACP | cytosol | 1.1.1.0 | bin37.fa_assembly.RAST.CDS.27_mRNA and bin37.fa_assembly.RAST.CDS.2825 and bin37.fa_assembly.RAST.CDS.2825_mRNA and bin37.fa_assembly.RAST.CDS.27 | -
anteisopentadecanoyl-phosphatidate cytidylyltransferase | CTP + 1,2-dianteisopentadecanoyl-sn-glycerol 3-phosphate -> PPi + H+ + CDP-1,2-dianteisopentadecanoylglycerol | cytosol | 2.7.7.41 | bin37.fa_assembly.RAST.CDS.1994 and bin37.fa_assembly.RAST.CDS.1994_mRNA | -
12-methyl-3-oxo-tetra-decanoyl-ACP:NADP+ oxidoreductase | NADPH + H+ + 12-methyl-3-oxo-tetra-decanoyl-ACP <-> NADP + 12-methyl-3-hydroxy-tetra-decanoyl-ACP | cytosol | 1.1.1.0 | bin37.fa_assembly.RAST.CDS.27_mRNA and bin37.fa_assembly.RAST.CDS.2825 and bin37.fa_assembly.RAST.CDS.2825_mRNA and bin37.fa_assembly.RAST.CDS.27 | -
14-methyl-3-oxo-hexa-decanoyl-ACP:NADP+ oxidoreductase | NADPH + H+ + 14-methyl-3-oxo-hexa-decanoyl-ACP <-> NADP + 14-methyl-3-hydroxy-hexa-decanoyl-ACP | cytosol | 1.1.1.0 | bin37.fa_assembly.RAST.CDS.27_mRNA and bin37.fa_assembly.RAST.CDS.2825 and bin37.fa_assembly.RAST.CDS.2825_mRNA and bin37.fa_assembly.RAST.CDS.27 | -
11-methyl-3-oxo-dodecanoyl-ACP:NADP+ oxidoreductase | NADPH + H+ + 11-methyl-3-oxo-dodecanoyl-ACP <-> NADP + 11-methyl-3-hydroxy-dodecanoyl-ACP | cytosol | 1.1.1.0 | bin37.fa_assembly.RAST.CDS.27_mRNA and bin37.fa_assembly.RAST.CDS.2825 and bin37.fa_assembly.RAST.CDS.2825_mRNA and bin37.fa_assembly.RAST.CDS.27 | -
15-methyl-3-oxo-hexa-decanoyl-ACP:NADP+ oxidoreductase | NADPH + H+ + 15-methyl-3-oxo-hexa-decanoyl-ACP <-> NADP + 15-methyl-3-hydroxy-hexa-decanoyl-ACP | cytosol | 1.1.1.0 | bin37.fa_assembly.RAST.CDS.27_mRNA and bin37.fa_assembly.RAST.CDS.2825 and bin37.fa_assembly.RAST.CDS.2825_mRNA and bin37.fa_assembly.RAST.CDS.27 | -
anteisoheptadecanoyl-phosphatidate cytidylyltransferase | CTP + 1,2-dianteisoheptadecanoyl-sn-glycerol 3-phosphate -> PPi + H+ + CDP-1,2-dianteisoheptadecanoylglycerol | cytosol | 2.7.7.41 | bin37.fa_assembly.RAST.CDS.1994 and bin37.fa_assembly.RAST.CDS.1994_mRNA | -
9-methyl-3-oxo-decanoyl-ACP:NADP+ oxidoreductase | NADPH + H+ + 9-methyl-3-oxo-decanoyl-ACP <-> NADP + 9-methyl-3-hydroxy-decanoyl-ACP | cytosol | 1.1.1.0 | bin37.fa_assembly.RAST.CDS.27_mRNA and bin37.fa_assembly.RAST.CDS.2825 and bin37.fa_assembly.RAST.CDS.2825_mRNA and bin37.fa_assembly.RAST.CDS.27 | -
DNA synthesis | 0.516638 dATP + 0.516638 dCTP + 0.516638 dGTP + 0.516638 TTP -> DNA + 2.06655 PPi | cytosol | - | bin37.fa_assembly.RAST.CDS.564 and bin37.fa_assembly.RAST.CDS.1017_mRNA and bin37.fa_assembly.RAST.CDS.1732_mRNA and bin37.fa_assembly.RAST.CDS.1732 and bin37.fa_assembly.RAST.CDS.2365 and bin37.fa_assembly.RAST.CDS.2627_mRNA and bin37.fa_assembly.RAST.CDS.564_mRNA and bin37.fa_assembly.RAST.CDS.1016_mRNA and bin37.fa_assembly.RAST.CDS.2365_mRNA and bin37.fa_assembly.RAST.CDS.563 and bin37.fa_assembly.RAST.CDS.508 and bin37.fa_assembly.RAST.CDS.508_mRNA and bin37.fa_assembly.RAST.CDS.2627 and bin37.fa_assembly.RAST.CDS.1887 and bin37.fa_assembly.RAST.CDS.1887_mRNA and bin37.fa_assembly.RAST.CDS.563_mRNA and bin37.fa_assembly.RAST.CDS.1016 and bin37.fa_assembly.RAST.CDS.215 and bin37.fa_assembly.RAST.CDS.1017 and bin37.fa_assembly.RAST.CDS.215_mRNA | -
FACOAL140(ISO) | ATP + CoA + fa1 -> PPi + AMP + fa1coa | cytosol | 6.2.1.3 | bin37.fa_assembly.RAST.CDS.1143_mRNA and bin37.fa_assembly.RAST.CDS.1418 and bin37.fa_assembly.RAST.CDS.1418_mRNA and bin37.fa_assembly.RAST.CDS.1143 | -
peptide-methionine:thioredoxin-disulfide S-oxidoreductase | H2O + trdox + Peptide-L-methionine <-> trdrd + Peptide-L-methionine (R)-S-oxide | cytosol | 1.8.4.12 | bin37.fa_assembly.RAST.CDS.938_mRNA and bin37.fa_assembly.RAST.CDS.938 | -
FACOAL170(ISO) | ATP + CoA + fa11 -> PPi + AMP + fa11coa | cytosol | 6.2.1.3 | bin37.fa_assembly.RAST.CDS.1143_mRNA and bin37.fa_assembly.RAST.CDS.1418 and bin37.fa_assembly.RAST.CDS.1418_mRNA and bin37.fa_assembly.RAST.CDS.1143 | -
FACOAL150(ISO) | ATP + CoA + fa3 -> PPi + AMP + fa3coa | cytosol | 6.2.1.3 | bin37.fa_assembly.RAST.CDS.1143_mRNA and bin37.fa_assembly.RAST.CDS.1418 and bin37.fa_assembly.RAST.CDS.1418_mRNA and bin37.fa_assembly.RAST.CDS.1143 | -
isopentadecanoyl-phosphatidate cytidylyltransferase | CTP + 1,2-diisopentadecanoyl-sn-glycerol 3-phosphate -> PPi + H+ + CDP-1,2-diisopentadecanoylglycerol | cytosol | 2.7.7.41 | bin37.fa_assembly.RAST.CDS.1994 and bin37.fa_assembly.RAST.CDS.1994_mRNA | -
Formylmethanofuran:(NAD) oxidoreductase | H2O + NAD + Formylmethanofuran -> NADH + CO2 + Methanofuran | cytosol | 1.2.99.5 | (bin37.fa_assembly.RAST.CDS.784 and bin37.fa_assembly.RAST.CDS.323 and bin37.fa_assembly.RAST.CDS.786 and bin37.fa_assembly.RAST.CDS.785_mRNA and bin37.fa_assembly.RAST.CDS.785 and bin37.fa_assembly.RAST.CDS.323_mRNA and bin37.fa_assembly.RAST.CDS.325 and bin37.fa_assembly.RAST.CDS.324 and bin37.fa_assembly.RAST.CDS.325_mRNA and bin37.fa_assembly.RAST.CDS.784_mRNA and bin37.fa_assembly.RAST.CDS.324_mRNA and bin37.fa_assembly.RAST.CDS.786_mRNA) or (bin37.fa_assembly.RAST.CDS.326_mRNA and bin37.fa_assembly.RAST.CDS.326) or (bin37.fa_assembly.RAST.CDS.783_mRNA and bin37.fa_assembly.RAST.CDS.783) | -
6-methyl-3-oxo-heptanoyl-ACP:NADP+ oxidoreductase | NADPH + H+ + 6-methyl-3-oxo-heptanoyl-ACP <-> NADP + 6-methyl-3-hydroxy-heptanoyl-ACP | cytosol | 1.1.1.0 | bin37.fa_assembly.RAST.CDS.27_mRNA and bin37.fa_assembly.RAST.CDS.2825 and bin37.fa_assembly.RAST.CDS.2825_mRNA and bin37.fa_assembly.RAST.CDS.27 | -
1,4-alpha-glucan-branching enzyme | Phosphate + Glycogen <-> Glucose-1-phosphate + glycogen(n-1) | cytosol | - | bin37.fa_assembly.RAST.CDS.2426 and bin37.fa_assembly.RAST.CDS.2426_mRNA and bin37.fa_assembly.RAST.CDS.1761 and bin37.fa_assembly.RAST.CDS.1761_mRNA | -
Peptidoglycan subunit synthesis | Undecaprenyl-diphospho-N-acetylmuramoyl--N-acetylglucosamine-L-ala-D-glu-meso-2-6-diaminopimeloyl-D-ala-D-ala + Peptidoglycan polymer (n-1 subunits) <-> Bactoprenyl diphosphate + Peptidoglycan polymer (n subunits) | cytosol | - | bin37.fa_assembly.RAST.CDS.1924 | -
mRNA synthesis | 0.400316 CTP + 0.645033 GTP + 0.432248 UTP + 0.524271 ATP -> mRNA + 2.00187 PPi | cytosol | - | bin37.fa_assembly.RAST.CDS.1158 and bin37.fa_assembly.RAST.CDS.1158_mRNA | -
8-methyl-3-oxo-decanoyl-ACP:NADP+ oxidoreductase | NADPH + H+ + 8-methyl-3-oxo-decanoyl-ACP <-> NADP + 8-methyl-3-hydroxy-decanoyl-ACP | cytosol | 1.1.1.0 | bin37.fa_assembly.RAST.CDS.27_mRNA and bin37.fa_assembly.RAST.CDS.2825 and bin37.fa_assembly.RAST.CDS.2825_mRNA and bin37.fa_assembly.RAST.CDS.27 | -
4-methyl-3-oxo-hexanoyl-ACP:NADP+ oxidoreductase | NADPH + H+ + 4-methyl-3-oxo-hexanoyl-ACP <-> NADP + 4-methyl-3-hydroxy-hexanoyl-ACP | cytosol | 1.1.1.0 | bin37.fa_assembly.RAST.CDS.27_mRNA and bin37.fa_assembly.RAST.CDS.2825 and bin37.fa_assembly.RAST.CDS.2825_mRNA and bin37.fa_assembly.RAST.CDS.27 | -
protein-dithiol:NADP+ oxidoreductase | NADP + Protein dithiol <-> NADPH + H+ + Protein disulfide | cytosol | 1.8.1.8 | bin37.fa_assembly.RAST.CDS.216 and bin37.fa_assembly.RAST.CDS.216_mRNA | -
isoheptadecanoyl-phosphatidate cytidylyltransferase | CTP + 1,2-diisoheptadecanoyl-sn-glycerol 3-phosphate -> PPi + H+ + CDP-1,2-diisoheptadecanoylglycerol | cytosol | 2.7.7.41 | bin37.fa_assembly.RAST.CDS.1994 and bin37.fa_assembly.RAST.CDS.1994_mRNA | -
10-methyl-3-oxo-dodecanoyl-ACP:NADP+ oxidoreductase | NADPH + H+ + 10-methyl-3-oxo-dodecanoyl-ACP <-> NADP + 10-methyl-3-hydroxy-dodecanoyl-ACP | cytosol | 1.1.1.0 | bin37.fa_assembly.RAST.CDS.27_mRNA and bin37.fa_assembly.RAST.CDS.2825 and bin37.fa_assembly.RAST.CDS.2825_mRNA and bin37.fa_assembly.RAST.CDS.27 | -
12-methyl-3-oxo-tridecanoyl-ACP:NADP+ oxidoreductase | NADPH + H+ + 12-methyl-3-oxo-tridecanoyl-ACP <-> NADP + 12-methyl-3-hydroxy-tridecanoyl-ACP | cytosol | 1.1.1.0 | bin37.fa_assembly.RAST.CDS.27_mRNA and bin37.fa_assembly.RAST.CDS.2825 and bin37.fa_assembly.RAST.CDS.2825_mRNA and bin37.fa_assembly.RAST.CDS.27 | -
acetyl-CoA:corrinoid protein O-acetyltransferase | Acetyl-CoA + 2 H+ + Corrinoid <-> CoA + CO + Methylcorrinoid | cytosol | 2.3.1.169 | bin37.fa_assembly.RAST.CDS.50 and bin37.fa_assembly.RAST.CDS.50_mRNA | -
trans,trans,cis-geranylgeranyl-diphosphate:isopentenyl-diphosphategeranylgeranylcistransferase | Isopentenyldiphosphate + trans,trans,cis-Geranylgeranyl diphosphate -> PPi + H+ + ditrans,dicis-Pentaprenyl diphosphate | cytosol | 2.5.1.31, 2.5.1.- | bin37.fa_assembly.RAST.CDS.447_mRNA and bin37.fa_assembly.RAST.CDS.447 | -
ditrans,dicis-pentaprenyl-diphosphate:isopentenyl-diphosphatepentaprenylcistransferase | Isopentenyldiphosphate + ditrans,dicis-Pentaprenyl diphosphate -> PPi + H+ + ditrans,tricis-Hexaprenyl diphosphate | cytosol | 2.5.1.31, 2.5.1.- | bin37.fa_assembly.RAST.CDS.447_mRNA and bin37.fa_assembly.RAST.CDS.447 | -
ditrans,tricis-hexaprenyl-diphosphate:isopentenyl-diphosphatehexaprenylcistransferase | Isopentenyldiphosphate + ditrans,tricis-Hexaprenyl diphosphate -> PPi + H+ + ditrans,tetracis-Heptaprenyl diphosphate | cytosol | 2.5.1.31, 2.5.1.- | bin37.fa_assembly.RAST.CDS.447_mRNA and bin37.fa_assembly.RAST.CDS.447 | -
ditrans,tetracis-heptaprenyl-diphosphate:isopentenyl-diphosphateheptaprenylcistransferase | Isopentenyldiphosphate + ditrans,tetracis-Heptaprenyl diphosphate -> PPi + H+ + ditrans,pentacis-Octaprenyl diphosphate | cytosol | 2.5.1.31, 2.5.1.- | bin37.fa_assembly.RAST.CDS.447_mRNA and bin37.fa_assembly.RAST.CDS.447 | -
ditrans,pentacis-octaprenyl-diphosphate:isopentenyl-diphosphateoctaprenylcistransferase | Isopentenyldiphosphate + ditrans,pentacis-Octaprenyl diphosphate -> PPi + H+ + ditrans,hexacis-Nonaprenyl diphosphate | cytosol | 2.5.1.31, 2.5.1.- | bin37.fa_assembly.RAST.CDS.447_mRNA and bin37.fa_assembly.RAST.CDS.447 | -
ditrans,hexacis-nonaprenyl-diphosphate:isopentenyl-diphosphatenonaprenylcistransferase | Isopentenyldiphosphate + ditrans,hexacis-Nonaprenyl diphosphate -> PPi + H+ + all trans Decaprenyl diphosphate | cytosol | 2.5.1.31, 2.5.1.- | bin37.fa_assembly.RAST.CDS.447_mRNA and bin37.fa_assembly.RAST.CDS.447 | -
di-trans,poly-cis-decaprenyl-diphosphate:isopentenyl-diphosphate undecaprenylcistransferase | Isopentenyldiphosphate + all trans Decaprenyl diphosphate -> PPi + H+ + Bactoprenyl diphosphate | cytosol | 2.5.1.31, 2.5.1.- | bin37.fa_assembly.RAST.CDS.447_mRNA and bin37.fa_assembly.RAST.CDS.447 | -
RXN-9771 | H2O + Iminoaspartate -> NH3 + Oxaloacetate | cytosol | - | bin37.fa_assembly.RAST.CDS.1707 and bin37.fa_assembly.RAST.CDS.1707_mRNA | -
rxn04132 | H2O + 5-Hydroxyisourate -> CO2 + H+ + (R)-Allantoin | cytosol | - | - | -
rxn04133 | H2O + 5-Hydroxyisourate -> CO2 + H+ + Allantoin | cytosol | - | - | -
RXN-13329 | NH3 + Glyoxalate -> H2O + Iminoglycine | cytosol | - | - | -
Spermidine synthase | S-Adenosyl-L-methionine + Putrescine -> CO2 + 5-Methylthioadenosine + Spermidine | cytosol | - | - | -
(E)-4-hydroxy-3-methylbut-2-en-1-yl-diphosphate:protein-disulfide | 2-C-methyl-D-erythritol2-4-cyclodiphosphate + Protein dithiol -> 1-Hydroxy-2-methyl-2-butenyl 4-diphosphate + H2O + Protein disulfide | cytosol | 1.17.4.3 | - | -
Uridine triphosphate:AMP phosphotransferase | AMP + UTP + H+ -> ADP + UDP | cytosol | 2.7.4.10 | - | -
3-(indol-3-yl)pyruvate:ferredoxin oxidoreductase (decarboxylating,CoA-indole-acetylating) | CoA + Indolepyruvate + Oxidizedferredoxin <-> CO2 + S-2-(Indol-3-yl)acetyl-CoA + Reducedferredoxin | cytosol | 1.2.7.8 | bin37.fa_assembly.RAST.CDS.1711_mRNA and bin37.fa_assembly.RAST.CDS.1711 and bin37.fa_assembly.RAST.CDS.1710_mRNA and bin37.fa_assembly.RAST.CDS.1710 | -
hydrogen:ferredoxin oxidoreductase | 2 H+ + 2 Reducedferredoxin <-> 2 Oxidizedferredoxin + H2 | cytosol | 1.12.99.-, 1.12.7.2 | bin37.fa_assembly.RAST.CDS.310 and bin37.fa_assembly.RAST.CDS.307 and bin37.fa_assembly.RAST.CDS.309 and bin37.fa_assembly.RAST.CDS.309_mRNA and bin37.fa_assembly.RAST.CDS.308_mRNA and bin37.fa_assembly.RAST.CDS.310_mRNA and bin37.fa_assembly.RAST.CDS.308 and bin37.fa_assembly.RAST.CDS.307_mRNA and bin37.fa_assembly.RAST.CDS.306_mRNA and bin37.fa_assembly.RAST.CDS.306 | -